AGORA2 Streptococcus pneumoniae 2070531: Reactions with no subsystem
Organism: Streptococcus pneumoniae 2070531
4 reactions and 5 genes.

reaction | equation | compartment | EC | gene rule | PMID
ATPS4: ATP synthase (four protons for one ATP) | ADP [cytosol] + 4 H+ [extracellular space] + phosphate [cytosol] => ATP [cytosol] + H2O [cytosol] + 3 H+ [cytosol] | several | 3.6.3.14 | unknown gene and AMCSP14_RS09925 and AMCSP14_RS09930 and AMCSP14_RS09940 and unknown gene and AMCSP14_RS09935 and unknown genes and AMCSP14_RS09945 | -
TMAOR1: Trimethylamine N-oxide reductase (menaquinol 8) | H+ + Menaquinol 8 + Trimethylamine N-oxide => H2O + Menaquinone 8 + trimethylamine | cytosol | 1.6.6.9 | - | -
bio1 | 0.0079397 10-Formyltetrahydrofolate + 0.0079397 2-Demethylmenaquinone 8 + 0.0079397 5-Methyltetrahydrofolate + 0.0079397 acyl carrier protein + 0.0018061 Peptidoglycan polymer (n subunits) + 0.0079397 Adenosylcobalamin + 0.0018061 Anteisoheptadecanoyllipoteichoic acid (n=24), linked, unsubstituted + 0.0018061 Anteisoheptadecanoyllipoteichoic acid (n=24), linked, N-acetyl-D-glucosamine + 0.0018061 Anteisoheptadecanoyllipoteichoic acid (n=24), linked, D-alanine substituted + 0.0018061 Anteisoheptadecanoyllipoteichoic acid (n=24), linked, glucose substituted + 0.26756 L-alanine + 0.0079397 S-Adenosyl-L-methionine + 0.1934 L-arginine + 0.14833 L-asparagine + 0.14833 L-aspartate + 41.2914 ATP + 0.0079397 calcium(2+) + 0.0079397 Chloride + 0.0085871 cardiolipin (tetraoctadecanoyl, n-C18:0) + 0.0085871 cardiolipin (14-methyl-hexadecanoyl, anteiso-C17) + 0.0085871 cardiolipin (15-methyl-hexadecanoyl, iso-C17) + 0.0079397 CoA + 0.0079397 Co2+ + 0.026124 CTP + 0.0079397 Cu2+ + 0.056954 L-cysteine + 0.016233 dATP + 0.010643 dCTP + 0.010643 dGTP + DNA replication + 0.016233 dTTP + 0.0079397 FAD + 0.0079397 Fe2+ + 0.0079397 Fe3+ + 0.261 L-glutamine + 0.261 L-glutamate + 0.40933 Glycine + 0.0018061 glycerol teichoic acid (n=45), linked, unsubstituted + 0.0018061 glycerol teichoic acid (n=45), linked, D-ala substituted + 0.0018061 glycerol teichoic acid (n=45), linked, glucose substituted + 0.0079397 Reduced glutathione + 0.042403 GTP + 41.257 H+ + 0.081948 L-histidine + 0.0018061 Isoheptadecanoyllipoteichoic acid (n=24), linked, unsubstituted + 0.0018061 Isoheptadecanoyllipoteichoic acid (n=24), linked, N-acetyl-D-glucosamine + 0.0018061 Isoheptadecanoyllipoteichoic acid (n=24), linked, D-alanine substituted + 0.0018061 Isoheptadecanoyllipoteichoic acid (n=24), linked, glucose substituted + 0.27043 L-isoleucine + 0.0079397 potassium + 0.34746 L-leucine + 0.3237 L-lysine + 0.1135 L-methionine + 0.0079397 magnesium + 0.0079397 Mn2+ + 0.0079397 Menaquinone 8 + 0.0079397 NAD+ + 0.0079397 NADP+ + 0.0085871 phosphatidylethanolamine (dioctadecanoyl, n-C18:0) + 0.0085871 Phosphatidylethanolamine (14-methyl-hexadecanoyl, anteiso-C17) + 0.0085871 Phosphatidylethanolamine (15-methyl-hexadecanoyl, iso-C17) + 0.0085871 Phosphatidylglycerol (dioctadecanoyl, n-C18:0) + 0.0085871 Phosphatidylglycerol (14-methyl-hexadecanoyl, anteiso-C17) + 0.0085871 Phosphatidylglycerol (15-methyl-hexadecanoyl, iso-C17) + 0.17619 L-phenylalanine + 0.0079397 Protoheme + 0.16103 L-proline + Protein biosynthesis + 0.0079397 Putrescine + 0.0079397 Pyridoxal 5-phosphate + 0.0079397 Ubiquinone-8 + 0.0079397 Riboflavin + RNA transcription + 0.21675 L-serine + 0.0079397 Siroheme + 0.0079397 sulfate + 0.0079397 Spermidine + 0.0018061 Stearoyllipoteichoic acid (n=24), linked, unsubstituted + 0.0018061 Stearoyllipoteichoic acid (n=24), linked, N-acetyl-D-glucosamine + 0.0018061 Stearoyllipoteichoic acid (n=24), linked, D-alanine substituted + 0.0018061 Stearoyllipoteichoic acid (n=24), linked, glucose substituted + 0.0018061 minor teichoic acid (acetylgalactosamine glucose phosphate, n=30) + 0.0079397 5,6,7,8-Tetrahydrofolate + 0.0079397 Thiamine diphosphate + 0.18684 L-threonine + 0.054496 L-tryptophan + 0.11104 L-tyrosine + 0.0018061 Undecaprenyl diphosphate + 0.028225 UTP + 0.30772 L-valine + 0.0079397 Zinc => 0.0072242 Peptidoglycan polymer (n-1 subunits) + 41.257 ADP + 0.0079397 apoprotein + Produced biomass + 0.0079397 Cobinamide + 0.0079397 5,6-Dimethylbenzimidazole + 45.354 H2O + 41.2491 phosphate + 0.1849 Diphosphate | cytosol | - | - | -
TMAOR2: Trimethylamine N-oxide reductase (demethylmenaquinol 8) | 2-Demethylmenaquinol 8 + H+ + Trimethylamine N-oxide => 2-Demethylmenaquinone 8 + H2O + trimethylamine | cytosol | 1.6.6.9 | - | -

Genes: AMCSP14_RS09925, AMCSP14_RS09930, AMCSP14_RS09940, AMCSP14_RS09935, AMCSP14_RS09945